Thiamine metabolism in Enterobacter mori 800721 17
Subsystem of AGORA2 Enterobacter mori 800721 17, a genome-scale metabolic model of Enterobacter mori 800721 17, version 2.01. It holds 9 reactions and 9 genes.

reaction | equation | compartment | EC | gene rule | PMID
4-amino-5-hydroxymethyl-2-methylpyrimidine synthetase | 5-amino-1-(5-phospho-D-ribosyl)imidazole + H2O → 4-Amino-5-hydroxymethyl-2-methylpyrimidine + glycolaldehyde + 0.5 O2 + phosphate | cytosol | - | CA284_RS23700 | -
hydroxymethylpyrimidine kinase (ATP) | 4-Amino-5-hydroxymethyl-2-methylpyrimidine + ATP → 4-Amino-2-methyl-5-phosphomethylpyrimidine + ADP + H+ | cytosol | 2.7.1.49 | CA284_RS13600 | -
phosphomethylpyrimidine kinase | 4-Amino-2-methyl-5-phosphomethylpyrimidine + ATP → 2-Methyl-4-amino-5-hydroxymethylpyrimidine diphosphate + ADP | cytosol | 2.7.4.7 | CA284_RS13600 | -
thiamine-phosphate diphosphorylase | 2-Methyl-4-amino-5-hydroxymethylpyrimidine diphosphate + 4-Methyl-5-(2-phosphoethyl)-thiazole + H+ → Diphosphate + Thiamin monophosphate | cytosol | 2.5.1.3 | CA284_RS23705 | -
thiamine-phosphate kinase | ATP + Thiamin monophosphate → ADP + Thiamine diphosphate | cytosol | 2.7.4.16 | CA284_RS13140 | -
4-amino-2-methyl-5-phosphomethylpyrimidine synthetase | 5-amino-1-(5-phospho-D-ribosyl)imidazole + H2O + NAD+ → 4-Amino-2-methyl-5-phosphomethylpyrimidine + 2 Formate + 3 H+ + NADH | cytosol | - | - | -
hydroxyethylthiazole kinase | 4-Methyl-5-(2-hydroxyethyl)-thiazole + ATP → 4-Methyl-5-(2-phosphoethyl)-thiazole + ADP + H+ | cytosol | 2.7.1.50 | CA284_RS13605 | -
thiazole phosphate synthesis | ATP + L-cysteine + 1-deoxy-D-xylulose 5-phosphate + L-tyrosine → 4-Hydroxy-benzyl alcohol + 4-Methyl-5-(2-phosphoethyl)-thiazole + L-alanine + AMP + CO2 + H2O + H+ + Diphosphate | cytosol | - | CA284_RS23720 and CA284_RS23710 and CA284_RS23715 and unknown genes | -
thiamine kinase | ATP + Thiamin → ADP + H+ + Thiamin monophosphate | cytosol | 2.7.1.89 | CA284_RS17075 | -